Protein modification in an organism or community that the file does not name
Subsystem of Model Exported from COBRA Toolbox (WalhoutLab/eFPA), a genome-scale metabolic model of an organism or community that the file does not name. It holds 4 reactions and 2 genes.

- H2O + O-Acetyl-ADP-ribose ⇌ H+ + Acetate + ADPribose in the cytoplasm. RCC0163, encoded by unknown gene.
- 3 S-Adenosyl-L-methionine + Peptide 2-(3-carboxy-3-aminopropyl)-L-histidine ⇌ 3 H+ + 3 S-Adenosyl-L-homocysteine + Peptide diphthine in the cytoplasm. RC10306 (EC 2.1.1.98), encoded by B0491.7.
- Peptide diphthine → in the cytoplasm. SNK1003, encoded by NA.
- Peptide 2-(3-carboxy-3-aminopropyl)-L-histidine → in the cytoplasm. SNK1002, encoded by NA.